iJS747 (opencobra/m_model_collection): Purine and Pyrimidine Biosynthesis
Organism: Geobacter sulfurreducens PCA
16 reactions and 15 genes.
The model file names no subsystems; reactions are grouped by the subsystem or pathway that their identifiers have in BiGG, VMH, KEGG or MetaCyc, so a group may be only a fragment of its pathway.

1. adenylosuccinate synthetase, EC 6.3.4.4
   asp-L + gtp + imp -> dcamp + pi + 2 h + gdp  (cytoplasm)
   Genes: GSU3308

2. phosphoribosylaminoimidazolecarboxamide formyltransferase, EC 2.1.2.3
   aicar + 10fthf <-> fprica + thf  (cytoplasm)
   Genes: GSU0609

3. IMP cyclohydrolase, EC 2.1.2.3, 3.5.4.10
   h2o + imp <-> fprica  (cytoplasm)
   Genes: GSU0609

4. phosphoribosylglycinamide formyltransferase, EC 2.1.2.2
   gar + 10fthf <-> h + fgam + thf  (cytoplasm)
   Genes: GSU1759

5. phosphoribosylformylglycinamidine synthase, EC 6.3.5.3
   h2o + atp + fgam + gln-L -> glu-L + fpram + 2 h + adp + pi  (cytoplasm)
   Genes: GSU1634 and GSU1635

6. phosphoribosylaminoimidazole synthetase, EC 6.3.3.1
   fpram + atp -> pi + h + adp + air  (cytoplasm)
   Genes: GSU1758

7. aspartate carbamoyltransferase, EC 2.1.3.2
   cbp + asp-L -> pi + h + cbasp  (cytoplasm)
   Genes: GSU1271

8. dihydroorotase, EC 3.5.2.3
   h2o + dhor-S <-> h + cbasp  (cytoplasm)
   Genes: GSU1272

9. CTP synthase (glutamine), EC 6.3.4.2
   h2o + utp + atp + gln-L -> glu-L + pi + ctp + 2 h + adp  (cytoplasm)
   Genes: GSU1895

10. IMP dehydrogenase, EC 1.1.1.205
   h2o + nad + imp -> xmp + h + nadh  (cytoplasm)
   Genes: GSU2195

11. GMP synthase, EC 6.3.5.2
   xmp + atp + nh4 -> ppi + gmp + 2 h + amp  (cytoplasm)
   Genes: GSU2194

12. GMP synthase (glutamine-hydrolysing), EC 6.3.5.2
   h2o + xmp + atp + gln-L -> glu-L + gmp + 2 h + ppi + amp  (cytoplasm)
   Genes: GSU2194

13. orotidine-5'-phosphate decarboxylase, EC 4.1.1.23
   h + orot5p -> co2 + ump  (cytoplasm)
   Genes: GSU1461

14. orotate phosphoribosyltransferase, EC 2.4.2.10
   ppi + orot5p <-> prpp + orot  (cytoplasm)
   Genes: GSU1637

15. glutamine phosphoribosyldiphosphate amidotransferase, EC 2.4.2.14
   prpp + h2o + gln-L -> ppi + glu-L + pram  (cytoplasm)
   Genes: GSU1636

16. yUMP synthetase
   r5p + ura <-> h2o + psd5p  (cytoplasm)
   Genes: GSU1591

Genes: GSU3308, GSU0609, GSU1271, GSU1895, GSU1272, GSU1759, GSU1636, GSU2194, GSU2195, GSU1461, GSU1637, GSU1758, GSU1634, GSU1635, GSU1591